5-aminoimidazole ribonucleotide biosynthesis II in an organism that the file does not name
Subsystem of halo_metacyc_kegg (Halo-GEM), a genome-scale metabolic model of an organism that the file does not name. It holds 4 reactions and 4 genes.

1. phosphoribosylglycinamide ligase;phosphoribosylglycinamidine synthetase;phosphoribosylaminemdashglycine ligase (GLYRIBONUCSYN-RXN), EC 6.3.4.13
   5-phospho-beta-D-ribosylamine + ATP + glycine => N1-(5-phospho-beta-D-ribosyl)glycinamide + ADP + H+ + phosphate  (system)
   Genes: TD01GL002631

2. amidophosphoribosyltransferase;phosphoribosylpyrophosphate amidotransferase (PRPPAMIDOTRANS-RXN), EC 2.4.2.14
   5-phospho-beta-D-ribosylamine + L-glutamate + diphosphate <=> L-glutamine + 5-phospho-alpha-D-ribose 1-diphosphate + H2O  (system)
   Genes: TD01GL001640

3. phosphoribosylformylglycinamidine synthase;phosphoribosylformylglycinamidine synthetase;phosphoribosylformylglycinamide synthetase (FGAMSYN-RXN), EC 6.3.5.3
   N2-formyl-N1-(5-phospho-beta-D-ribosyl)glycinamide + ATP + L-glutamine + H2O => 2-(formamido)-N1-(5-phospho-beta-D-ribosyl)acetamidine + ADP + L-glutamate + H+ + phosphate  (system)
   Genes: TD01GL003099

4. phosphoribosylaminoimidazole synthetase;phosphoribosylformylglycinamidine cyclo-ligase;phosphoribosylformylglycinamide cyclo-ligase (AIRS-RXN), EC 6.3.3.1
   2-(formamido)-N1-(5-phospho-beta-D-ribosyl)acetamidine + ATP => 5-amino-1-(5-phospho-beta-D-ribosyl)imidazole + ADP + H+ + phosphate  (system)
   Genes: TD01GL001654

Genes: TD01GL001640, TD01GL001654, TD01GL003099, TD01GL002631